G cgb01110 in Corynebacterium glutamicum ATCC 13032 (part 2 of 2)
Subsystem of cglutamicum_growth_product_cost (HamedRst/GEM-engine), a genome-scale metabolic model of Corynebacterium glutamicum ATCC 13032. It holds 295 reactions and 267 genes.

- L-Aspartate 4-semialdehyde + Phosphate + NADP+ <=> 4-Phospho-L-aspartate + H+ + NADPH in the cytosol. Aspartate-semialdehyde dehydrogenase (EC 1.2.1.11), encoded by lcl_NC_006958_1_prot_WP_011013506_1_251. Rhea 24286, 24287; KEGG R02291; MetaNetX MNXR96039.
- ATP + L-Aspartate <=> 4-Phospho-L-aspartate + ADP in the cytosol. Aspartate kinase (EC 2.7.2.4), encoded by lcl_NC_006958_1_prot_WP_003855724_1_250. Rhea 23779, 23777; KEGG R00480; MetaNetX MNXR96085.
- NAD+ + H2O + Betaine aldehyde => NADH + 2 H+ + Glycine betaine in the cytosol. Betaine-aldehyde dehydrogenase (EC 1.2.1.8), encoded by lcl_NC_006958_1_prot_WP_011013720_1_527. Rhea 15305, 15306; KEGG R02565; MetaNetX MNXR96237.
- H2O + Betaine aldehyde + NADP+ => 2 H+ + NADPH + Glycine betaine in the cytosol. Betaine-aldehyde dehydrogenase (EC 1.2.1.8), encoded by lcl_NC_006958_1_prot_WP_011013720_1_527. Rhea 30070, 30069; KEGG R02566; MetaNetX MNXR96238.
- 2 Ferrocytochrome c + 0.5 O2 => H2O + 2 Ferricytochrome c in the cytosol. CYO1b, encoded by lcl_NC_006958_1_prot_WP_003859659_1_2085 and lcl_NC_006958_1_prot_WP_011014455_1_1528 and lcl_NC_006958_1_prot_WP_011014951_1_2087 and lcl_NC_006958_1_prot_WP_011015188_1_2403. MetaNetX MNXR96966.
- H2O + L Cystathionine => Ammonium + L-Cysteine + 2-Oxobutanoate in the cytosol. CYSTGL_1, encoded by lcl_NC_006958_1_prot_WP_011015376_1_2659.
- LL-2,6-Diaminoheptanedioate <=> Meso-2,6-Diaminoheptanedioate in the cytosol. Diaminopimelate epimerase (EC 5.1.1.7), encoded by lcl_NC_006958_1_prot_WP_011014772_1_1842. Rhea 15393, 15394; KEGG R02735; MetaNetX MNXR97143.
- Meso-2,6-Diaminoheptanedioate + H+ => L-Lysine + CO2 in the cytosol. Diaminopimelate decarboxylase (EC 4.1.1.20), encoded by lcl_NC_006958_1_prot_WP_011014180_1_1145 or lcl_NC_006958_1_prot_WP_011265883_1_2027. Rhea 15101, 15102; KEGG R00451; MetaNetX MNXR97141.
- 2,5-Diamino-6-(ribosylamino)-4-(3H)-pyrimidinone 5'-phosphate + H2O + H+ => Ammonium + 5-Amino-6-(5'-phosphoribosylamino)uracil in the cytosol. Diaminohydroxyphosphoribosylaminopryrimidine deaminase (25drapp) (EC 3.5.4.26), encoded by lcl_NC_006958_1_prot_WP_011014471_1_1552. Rhea 21871, 21870; KEGG R03459; MetaNetX MNXR97435.
- 2-Dehydropantoate + H+ + NADPH => (R)-Pantoate + NADP+ in the cytosol. 2-dehydropantoate 2-reductase (EC 1.1.1.169), encoded by lcl_NC_006958_1_prot_WP_011014114_1_1056. Rhea 16233, 16235; KEGG R02472; MetaNetX MNXR97779.
- Beta-Alanine + ATP + (R)-Pantoate => (R)-Pantothenate + AMP + Diphosphate + H+ in the cytosol. Pantothenate synthase (EC 6.3.2.1), encoded by lcl_NC_006958_1_prot_WP_011013399_1_114 or lcl_NC_006958_1_prot_WP_011015311_1_2563. Rhea 10915, 10913; KEGG R02473; MetaNetX MNXR102345.
- H2O + D-Fructose 1,6-bisphosphate => D-Fructose 6-phosphate + Phosphate in the cytosol. Fructose-bisphosphatase (EC 3.1.3.11), encoded by lcl_NC_006958_1_prot_WP_003856830_1_987 or lcl_NC_006958_1_prot_WP_011013898_1_776. Rhea 11066, 11067; MetaNetX MNXR99465.
- Sucrose 6-phosphate + H2O => D-Fructose + D-Glucose 6-phosphate in the cytosol. Beta-fructofuranosidase (EC 3.2.1.26), encoded by lcl_NC_006958_1_prot_WP_011014131_1_1083 or lcl_NC_006958_1_prot_WP_020948636_1_2521. KEGG R03921; MetaNetX MNXR99590.
- D-Glucose 6-phosphate + NADP+ <=> 6-phospho-D-glucono-1,5-lactone + H+ + NADPH in the cytosol. Glucose 6-phosphate dehydrogenase (EC 1.1.1.363, 1.1.1.49), encoded by lcl_NC_006958_1_prot_WP_011014457_1_1531. Rhea 15844, 15841; KEGG R00835; MetaNetX MNXR99907.
- 6-phospho-D-glucono-1,5-lactone + H2O => 6-Phospho-D-gluconate + H+ in the cytosol. 6-phosphogluconolactonase (EC 3.1.1.31), encoded by lcl_NC_006958_1_prot_WP_003862263_1_1533. Rhea 12559, 12558; KEGG R02035; MetaNetX MNXR102539.
- 6-Phospho-D-gluconate + NADP+ => D-Ribulose 5-phosphate + CO2 + NADPH in the cytosol. Phosphogluconate dehydrogenase (EC 1.1.1.351, 1.1.1.44), encoded by lcl_NC_006958_1_prot_WP_003863756_1_1411. Rhea 10119, 10117; KEGG R01528; MetaNetX MNXR100389.
- D-Ribulose 5-phosphate <=> D-Xylulose 5-phosphate in the cytosol. Ribulose 5-phosphate 3-epimerase (EC 5.1.3.1), encoded by lcl_NC_006958_1_prot_WP_011014472_1_1553. Rhea 13680, 13679; KEGG R01529; MetaNetX MNXR104083.
- Alpha-D-Ribose 5-phosphate <=> D-Ribulose 5-phosphate in the cytosol. Ribose-5-phosphate isomerase (EC 5.3.1.6), encoded by lcl_NC_006958_1_prot_WP_003859211_1_2302. MetaNetX MNXR104084.
- D-Glucose 6-phosphate => 1D-myo-Inositol 1-phosphate in the cytosol. Myo Inositol 1 phosphate synthase (EC 5.5.1.4), encoded by lcl_NC_006958_1_prot_WP_003855107_1_2865. MetaNetX MNXR101571.
- 1D-myo-Inositol 1-phosphate + H2O => Myo-Inositol + Phosphate in the cytosol. Myo-inositol 1-phosphatase (EC 3.1.3.25), encoded by lcl_NC_006958_1_prot_WP_003861968_1_1987 or lcl_NC_006958_1_prot_WP_011014746_1_1808 or lcl_NC_006958_1_prot_WP_011265625_1_777. Rhea 27671, 27670; KEGG R01185; MetaNetX MNXR101570.
- Myo-Inositol + NADP+ <=> 2-Inosose + H+ + NADPH in the cytosol. Ketoinositol reductase, encoded by lcl_NC_006958_1_prot_WP_003855225_1_2925. MetaNetX MNXR100838.
- Myo-Inositol + NAD+ => NADH + 2-Inosose + H+ in the cytosol. Inositol 2-dehydrogenase (EC 1.1.1.18), encoded by lcl_NC_006958_1_prot_WP_003855225_1_2925 or lcl_NC_006958_1_prot_WP_011013436_1_163 or lcl_NC_006958_1_prot_WP_011013443_1_170. Rhea 16949, 16950; KEGG R01183; MetaNetX MNXR100842.
- D-Glucose 1-phosphate <=> D-Glucose 6-phosphate in the cytosol. Phosphoglucomutase (EC 5.4.2.5, 5.4.2.8, 5.4.2.2), encoded by lcl_NC_006958_1_prot_WP_011014410_1_1465 or lcl_NC_006958_1_prot_WP_011015199_1_2420. KEGG R08639; MetaNetX MNXR102548.
- D-Glucose 6-phosphate + H2O => D-Glucose + Phosphate in the cytosol. PPGKr, encoded by lcl_NC_006958_1_prot_WP_011014747_1_1809.
- ATP + D-Glucose => H+ + ADP + D-Glucose 6-phosphate in the cytosol. Hexokinase (D-glucose:ATP) (EC 2.7.1.1, 2.7.1.2), encoded by lcl_NC_006958_1_prot_WP_011014942_1_2078. Rhea 17825, 17827; KEGG R00299; MetaNetX MNXR100612.
- D-Glucose 6-phosphate + UDPglucose => UDP + H+ + Alpha,alpha'-Trehalose 6-phosphate in the cytosol. Alpha,alpha-trehalose-phosphate synthase (UDP-forming) (EC 2.4.1.15), encoded by lcl_NC_006958_1_prot_WP_011015258_1_2503. Rhea 18892, 18890; KEGG R00836, R06043; MetaNetX MNXR143415.
- Alpha,alpha'-Trehalose 6-phosphate + H2O => Trehalose + Phosphate in the cytosol. Trehalose-phosphatase (EC 3.1.3.12), encoded by lcl_NC_006958_1_prot_WP_003863055_1_2505. Rhea 23420, 23422; KEGG R02778, R06228; MetaNetX MNXR104926.
- Trehalose <=> Maltose in the cytosol. Maltose trehalose isomerase (EC 5.4.99.16), encoded by lcl_NC_006958_1_prot_WP_011015024_1_2187 or lcl_NC_006958_1_prot_WP_041625531_1_2186. Rhea 15145, 15146; KEGG R06218, R01557; MetaNetX MNXR101757.
- Maltotriose + Maltose => Maltotetraose + D-Glucose in the cytosol. Amylomaltase (maltotriose) (EC 2.4.1.25), encoded by lcl_NC_006958_1_prot_WP_011015019_1_2181. MetaNetX MNXR95800.
- Maltotetraose + Maltose => D-Glucose + Maltopentaose in the cytosol. Amylomaltase (maltotetraose) (EC 2.4.1.25), encoded by lcl_NC_006958_1_prot_WP_011015019_1_2181. MetaNetX MNXR95801.
- Maltose + Maltopentaose => D-Glucose + Maltohexaose in the cytosol. Amylomaltase (maltopentaose) (EC 2.4.1.25), encoded by lcl_NC_006958_1_prot_WP_011015019_1_2181. MetaNetX MNXR95802.
- Maltose + Maltohexaose => Maltoheptaose + D-Glucose in the cytosol. Amylomaltase (maltohexaose) (EC 2.4.1.25), encoded by lcl_NC_006958_1_prot_WP_011015019_1_2181. MetaNetX MNXR95803.
- Maltoheptaose + Phosphate <=> D-Glucose 1-phosphate + Maltohexaose in the cytosol. Maltodextrin phosphorylase (maltoheptaose) (EC 2.4.1.1), encoded by lcl_NC_006958_1_prot_WP_011014275_1_1268. MetaNetX MNXR101634.
- H+ + DTTP + D-Glucose 1-phosphate => DTDPglucose + Diphosphate in the cytosol. Glucose-1-phosphate thymidylyltransferase (EC 2.7.7.24), encoded by lcl_NC_006958_1_prot_WP_011013572_1_327. Rhea 15228, 15225; KEGG R02328; MetaNetX MNXR99846.
- DTDPglucose => H2O + DTDP-4-dehydro-6-deoxy-D-glucose in the cytosol. DTDPglucose 4,6-dehydratase (EC 4.2.1.46), encoded by lcl_NC_006958_1_prot_WP_011013466_1_199 or lcl_NC_006958_1_prot_WP_011013574_1_329. Rhea 17221, 17223; KEGG R06513; MetaNetX MNXR104761.
- H+ + UTP + D-Glucose 1-phosphate => Diphosphate + UDPglucose in the cytosol. UTP-glucose-1-phosphate uridylyltransferase (irreversible) (EC 2.7.7.9, 2.7.7.64), encoded by lcl_NC_006958_1_prot_WP_003858460_1_857. Rhea 19889, 19890; KEGG R00289; MetaNetX MNXR143121.
- ATP + H+ + D-Glucose 1-phosphate => Diphosphate + ADPglucose in the cytosol. Glucose-1-phosphate adenylyltransferase (EC 2.7.7.27), encoded by lcl_NC_006958_1_prot_WP_011014133_1_1085. Rhea 12123, 12122; KEGG R00948; MetaNetX MNXR100243.
- Phosphate + Maltopentaose <=> Maltotetraose + D-Glucose 1-phosphate in the cytosol. Maltodextrin phosphorylase (maltopentaose) (EC 2.4.1.1), encoded by lcl_NC_006958_1_prot_WP_011014275_1_1268. Rhea 29649, 29650; MetaNetX MNXR101632.
- Maltohexaose + Phosphate <=> D-Glucose 1-phosphate + Maltopentaose in the cytosol. Maltodextrin phosphorylase (maltohexaose) (EC 2.4.1.1), encoded by lcl_NC_006958_1_prot_WP_011014275_1_1268. Rhea 29683, 29684; MetaNetX MNXR101633.
- Maltoheptaose => Maltooligosyltrehalose in the cytosol. MOTS, encoded by lcl_NC_006958_1_prot_WP_011014893_1_2010. MetaNetX MNXR101710.
- Maltooligosyltrehalose + H2O => Trehalose + Maltopentaose in the cytosol. MOTH, encoded by lcl_NC_006958_1_prot_WP_020948610_1_2018. MetaNetX MNXR101705.
- H+ + L-Glutamate 5-phosphate + NADPH => L-Glutamate 5-semialdehyde + Phosphate + NADP+ in the cytosol. Glutamate-5-semialdehyde dehydrogenase (EC 1.2.1.41), encoded by lcl_NC_006958_1_prot_WP_003859321_1_2237. Rhea 19541, 19542; KEGG R03313; MetaNetX MNXR99896.
- NADH + L-Glutamate 5-phosphate + H+ => NAD+ + Phosphate + L-Glutamate 5-semialdehyde in the cytosol. Glutamate 5 semialdehyde dehydrogenase (EC 1.2.1.41), encoded by lcl_NC_006958_1_prot_WP_003859321_1_2237. MetaNetX MNXR99898.
- Glycolaldehyde + H2O + NAD+ => NADH + 2 H+ + Glycolate in the cytosol. Glycolaldehyde dehydrogenase (EC 1.2.1.21), encoded by lcl_NC_006958_1_prot_WP_011013720_1_527 or lcl_NC_006958_1_prot_WP_011015295_1_2545. Rhea 20001, 20002; KEGG R01333; MetaNetX MNXR100060.
- D-Glyceraldehyde + NAD+ + H2O => (R)-Glycerate + NADH + 2 H+ in the cytosol. D-Glyceraldehyde dehydrogenase (EC 1.2.1.3), encoded by lcl_NC_006958_1_prot_WP_011013720_1_527 or lcl_NC_006958_1_prot_WP_011015295_1_2545 or lcl_NC_006958_1_prot_WP_011015386_1_2669. Rhea 30784, 30785; KEGG R01752; MetaNetX MNXR100310.
- ATP + (R)-Glycerate => H+ + ADP + 3-Phospho-D-glycerate in the cytosol. Glycerate kinase (EC 2.7.1.31), encoded by lcl_NC_006958_1_prot_WP_011014866_1_1973 or lcl_NC_006958_1_prot_WP_080558832_1_1792. Rhea 23519, 23516; KEGG R01514; MetaNetX MNXR100328.
- NAD+ + 3-Phospho-D-glycerate => NADH + 3-Phosphohydroxypyruvate + H+ in the cytosol. Phosphoglycerate dehydrogenase (EC 1.1.1.95), encoded by lcl_NC_006958_1_prot_WP_003854094_1_1246. Rhea 12642, 12641; KEGG R01513; MetaNetX MNXR102527.
- D-Glycerate 2-phosphate <=> 3-Phospho-D-glycerate in the cytosol. Phosphoglycerate mutase (EC 5.4.2.11, 5.4.2.12, 5.4.2.1), encoded by lcl_NC_006958_1_prot_WP_003855496_1_392 or lcl_NC_006958_1_prot_WP_003859605_1_2123 or lcl_NC_006958_1_prot_WP_011013662_1_443. Rhea 15901, 15902; KEGG R01518; MetaNetX MNXR102547.
- ATP + (R)-Glycerate => H+ + ADP + D-Glycerate 2-phosphate in the cytosol. Glycerate kinase (EC 2.7.1.165, 2.7.1.31), encoded by lcl_NC_006958_1_prot_WP_011014866_1_1973. Rhea 27379, 27378; KEGG R08572; MetaNetX MNXR100329.
- ATP + D-Gluconate => 6-Phospho-D-gluconate + H+ + ADP in the cytosol. Gluconokinase (EC 2.7.1.12), encoded by lcl_NC_006958_1_prot_WP_011015160_1_2364 or lcl_NC_006958_1_prot_WP_011015563_1_2876. Rhea 19435, 19436; KEGG R01737; MetaNetX MNXR100390.
- GTP + 3 H2O => 2 5 Diamino 6 hydroxy 4 5 phosphoribosylamino pyrimidine + 2 H+ + Diphosphate + Formate in the cytosol. GTP cyclohydrolase II, encoded by lcl_NC_006958_1_prot_WP_003856016_1_1550. MetaNetX MNXR100454.
- 2 5 Diamino 6 hydroxy 4 5 phosphoribosylamino pyrimidine + H2O + H+ => Ammonium + 5-Amino-6-(5'-phosphoribosylamino)uracil in the cytosol. Diaminohydroxyphosphoribosylaminopyrimidine deaminase, encoded by lcl_NC_006958_1_prot_WP_011014471_1_1552. MetaNetX MNXR97430.
- 2 NAD+ + L-Histidinol + H2O => 2 NADH + L-Histidine + 3 H+ in the cytosol. Histidinol dehydrogenase (EC 1.1.1.23), encoded by lcl_NC_006958_1_prot_WP_011014881_1_1994. Rhea 20644, 20641; KEGG R01158; MetaNetX MNXR100587.
- NADH + L-Aspartate 4-semialdehyde + H+ => L-Homoserine + NAD+ in the cytosol. HSDx, encoded by lcl_NC_006958_1_prot_WP_003854900_1_1147.
- L-Homoserine + ATP => O-Phospho-L-homoserine + H+ + ADP in the cytosol. Homoserine kinase (EC 2.7.1.39), encoded by lcl_NC_006958_1_prot_WP_011014183_1_1148. Rhea 13988, 13987; KEGG R01771; MetaNetX MNXR100737.
- O-Phospho-L-homoserine + H2O => L-Threonine + Phosphate in the cytosol. Threonine synthase (EC 4.2.3.1), encoded by lcl_NC_006958_1_prot_WP_011014964_1_2110. Rhea 10843, 10841; KEGG R01466; MetaNetX MNXR104846.
- L-Threonine => Ammonium + 2-Oxobutanoate in the cytosol. L-threonine deaminase (EC 4.3.1.19), encoded by lcl_NC_006958_1_prot_WP_003862033_1_2019 or lcl_NC_006958_1_prot_WP_011014022_1_951 or lcl_NC_006958_1_prot_WP_011014507_1_1599. Rhea 22111, 22110; KEGG R00996; MetaNetX MNXR104714.
- L-Aspartate 4-semialdehyde + NADPH + H+ => L-Homoserine + NADP+ in the cytosol. Homoserine dehydrogenase (NADPH) (EC 1.1.1.3), encoded by lcl_NC_006958_1_prot_WP_003854900_1_1147. Rhea 15761, 15762; KEGG R01775; MetaNetX MNXR100734.
- Chorismate <=> Isochorismate in the cytosol. Isochorismate synthase (EC 5.4.4.2), encoded by lcl_NC_006958_1_prot_WP_011014263_1_1254. Rhea 18985, 18988; KEGG R01717; MetaNetX MNXR100784.
- Isochorismate + Succinic semialdehyde => Pyruvate + 2-Succinyl-6-hydroxy-2,4-cyclohexadiene-1-carboxylate in the cytosol. SHCHCS, encoded by lcl_NC_006958_1_prot_WP_011013670_1_455. MetaNetX MNXR136372.
- Isocitrate => Glyoxylate + Succinate in the cytosol. Isocitrate lyase (EC 4.1.3.1), encoded by lcl_NC_006958_1_prot_WP_003859378_1_2213. Rhea 13247, 13246; KEGG R00479; MetaNetX MNXR100789.
- Glyoxylate + H2O + NAD+ => NADH + 2 H+ + Oxalate in the cytosol. Glyoxylate oxidase, encoded by lcl_NC_006958_1_prot_WP_011013720_1_527 or lcl_NC_006958_1_prot_WP_011015295_1_2545 or lcl_NC_006958_1_prot_WP_011015386_1_2669. MetaNetX MNXR100304.
- 3-Carboxy-2-hydroxy-4-methylpentanoate + NAD+ => NADH + H+ + 3-Carboxy-4-methyl-2-oxopentanoate in the cytosol. 3-isopropylmalate dehydrogenase (EC 1.1.1.85), encoded by lcl_NC_006958_1_prot_WP_011014258_1_1248. Rhea 10892, 10893; KEGG R04426; MetaNetX MNXR100878.
- 3-Carboxy-2-hydroxy-4-methylpentanoate <=> 2-Isopropylmaleate + H2O in the cytosol. 3-isopropylmalate dehydratase (EC 4.2.1.33), encoded by lcl_NC_006958_1_prot_WP_011014281_1_1274 and lcl_NC_006958_1_prot_WP_011014282_1_1275. Rhea 10678, 10679; KEGG R04001; MetaNetX MNXR100827.
- L-Lactaldehyde + NAD+ + H2O => NADH + 2 H+ + L-Lactate in the cytosol. Lactaldehyde dehydrogenase (EC 1.2.1.22), encoded by lcl_NC_006958_1_prot_WP_011013720_1_527 or lcl_NC_006958_1_prot_WP_011015295_1_2545 or lcl_NC_006958_1_prot_WP_011015386_1_2669. Rhea 14280, 14277; KEGG R01446; MetaNetX MNXR101018.
- GTP + H+ + D-Mannose 1-phosphate => GDP-D-mannose + Diphosphate in the cytosol. Mannose 1 phosphate guanylyltransferase (EC 2.7.7.13), encoded by lcl_NC_006958_1_prot_WP_011013863_1_717. Rhea 15229, 15230; KEGG R00885; MetaNetX MNXR101375.
- GDP + H+ + D-Mannose 1-phosphate => GDP-D-mannose + Phosphate in the cytosol. Mannose-1-phosphate guanylyltransferase (GDP) (EC 2.7.7.22), encoded by lcl_NC_006958_1_prot_WP_011013863_1_717. Rhea 12908, 12907; KEGG R00883; MetaNetX MNXR101376.
- GDP + ATP <=> GTP + ADP in the cytosol. Nucleoside-diphosphate kinase (ATP:GDP) (EC 2.7.4.6), encoded by lcl_NC_006958_1_prot_WP_003859294_1_2253. Rhea 27689, 27688; KEGG R00330; MetaNetX MNXR96119.
- ATP + UDP <=> UTP + ADP in the cytosol. Nucleoside-diphosphate kinase (ATP:UDP) (EC 2.7.4.6), encoded by lcl_NC_006958_1_prot_WP_003859294_1_2253. Rhea 25100, 25101; KEGG R00156; MetaNetX MNXR101935.
- ATP + CDP <=> ADP + CTP in the cytosol. Nucleoside-diphosphate kinase (ATP:CDP) (EC 2.7.4.6), encoded by lcl_NC_006958_1_prot_WP_003859294_1_2253. Rhea 25237, 25240; KEGG R00570; MetaNetX MNXR101936.
- 1,2-dihexadecanoyl-sn-glycerol 3-phosphate + H+ + CTP => Diphosphate + CDP-1,2-dihexadecanoylglycerol in the cytosol. CDP-diacylglycerol synthetase (n-C16:0) (EC 2.7.7.41), encoded by lcl_NC_006958_1_prot_WP_003857552_1_1919 or lcl_NC_006958_1_prot_WP_011014801_1_1881. MetaNetX MNXR97157.
- 1,2-sn-glycerol 3-phosphate + H+ + CTP => Cdp diacylglycerol (C16:0, C19:0) + Diphosphate in the cytosol. CDP-diacylglycerol synthetase (C16:0, C19:0), encoded by lcl_NC_006958_1_prot_WP_003857552_1_1919. MetaNetX MNXR97158.
- H+ + 1,2-sn-glycerol 3-phosphate + CTP => Cdp diacylglycerol (C19:0, C19:0) + Diphosphate in the cytosol. DASYN190190, encoded by lcl_NC_006958_1_prot_WP_003857552_1_1919. MetaNetX MNXR97167.
- DTDP + ATP <=> DTTP + ADP in the cytosol. Nucleoside-diphosphate kinase (ATP:dTDP) (EC 2.7.4.6), encoded by lcl_NC_006958_1_prot_WP_003859294_1_2253. Rhea 27685, 27684; KEGG R02093; MetaNetX MNXR101937.
- ATP + DGDP <=> DGTP + ADP in the cytosol. Nucleoside-diphosphate kinase (ATP:dGDP) (EC 2.7.4.6), encoded by lcl_NC_006958_1_prot_WP_003859294_1_2253. Rhea 27693, 27692; KEGG R01857; MetaNetX MNXR96118.
- ATP + DUDP <=> ADP + DUTP in the cytosol. Nucleoside-diphosphate kinase (ATP:dUDP) (EC 2.7.4.6), encoded by lcl_NC_006958_1_prot_WP_003859294_1_2253. Rhea 28582, 28583; KEGG R02331; MetaNetX MNXR101938.
- DCDP + ATP <=> DCTP + ADP in the cytosol. Nucleoside-diphosphate kinase (ATP:dCDP) (EC 2.7.4.6), encoded by lcl_NC_006958_1_prot_WP_003859294_1_2253. Rhea 27679, 27678; KEGG R02326; MetaNetX MNXR101939.
- ATP + DADP <=> DATP + ADP in the cytosol. Nucleoside-diphosphate kinase (ATP:dADP) (EC 2.7.4.6), encoded by lcl_NC_006958_1_prot_WP_003859294_1_2253. Rhea 27677, 27676; KEGG R01137; MetaNetX MNXR101940.
- ATP + Nicotinate D-ribonucleoside => Nicotinate D-ribonucleotide + H+ + ADP in the cytosol. Nicotinate D-ribonucleotide synthase (ATP) (EC 2.7.1.173), encoded by lcl_NC_006958_1_prot_WP_011013325_1_23. Rhea 25570, 25571; KEGG R03347; MetaNetX MNXR101960.
- H2O + NMN => N Ribosylnicotinamide + Phosphate in the cytosol. Nicotinamide ribonucleotide phosphohydrolase (EC 3.1.3.5, 3.1.3.-), encoded by lcl_NC_006958_1_prot_WP_011013325_1_23. Rhea 30815, 30818; KEGG R02323; MetaNetX MNXR101970.
- UMP + H2O => Uridine + Phosphate in the periplasm. 5'-nucleotidase (UMP) (EC 3.1.3.5), encoded by lcl_NC_006958_1_prot_WP_011013569_1_324. Rhea 29360, 29361; KEGG R00963; MetaNetX MNXR102032.
- 2 H+ + 1-Pyrroline-5-carboxylate + NADPH => L-Proline + NADP+ in the cytosol. Pyrroline-5-carboxylate reductase (EC 1.5.1.2), encoded by lcl_NC_006958_1_prot_WP_003855505_1_400. Rhea 14110, 14111; KEGG R01251; MetaNetX MNXR102302.
- NADH + 2 H+ + 1-Pyrroline-5-carboxylate => L-Proline + NAD+ in the cytosol. Pyrroline-5-carboxylate reductase(nadh) (EC 1.5.1.2, 1.5.99.8), encoded by lcl_NC_006958_1_prot_WP_003855505_1_400. Rhea 14106, 14107; KEGG R01248; MetaNetX MNXR102303.
- 2-Phosphoglycolate + H2O => Phosphate + Glycolate in the cytosol. Phosphoglycolate phosphatase (EC 3.1.3.18), encoded by lcl_NC_006958_1_prot_WP_003856980_1_2126 or lcl_NC_006958_1_prot_WP_011014410_1_1465. Rhea 14370, 14371; KEGG R01334; MetaNetX MNXR102543.
- ATP + Phenol + H2O => AMP + Phosphate + Phenylphosphate + 2 H+ in the cytosol. Phenylphosphate synthase (EC 2.7.9.-), encoded by lcl_NC_006958_1_prot_WP_011013724_1_532 and lcl_NC_006958_1_prot_WP_011013725_1_533. KEGG R05625; MetaNetX MNXR102630.
- D-Mannose 1-phosphate <=> D-Mannose 6-phosphate in the cytosol. Phosphomannomutase (EC 5.4.2.8), encoded by lcl_NC_006958_1_prot_WP_003858287_1_663 or lcl_NC_006958_1_prot_WP_003863574_1_721 or lcl_NC_006958_1_prot_WP_011013744_1_562. Rhea 11143, 11141; KEGG R01818; MetaNetX MNXR101729.
- 2 5-Amino-4-oxopentanoate => Porphobilinogen + 2 H2O + H+ in the cytosol. Porphobilinogen synthase (EC 4.2.1.24), encoded by lcl_NC_006958_1_prot_WP_011013646_1_420. Rhea 24066, 24067; KEGG R00036; MetaNetX MNXR103095.
- 4 Porphobilinogen + H2O => Hydroxymethylbilane + 4 Ammonium in the cytosol. Hydroxymethylbilane synthase (EC 2.5.1.61, 4.3.1.8), encoded by lcl_NC_006958_1_prot_WP_011013637_1_406. Rhea 13188, 13187; KEGG R00084; MetaNetX MNXR100658.
- Hydroxymethylbilane => Uroporphyrinogen III + H2O in the cytosol. Uroporphyrinogen-III synthase (EC 4.2.1.75), encoded by lcl_NC_006958_1_prot_WP_011013645_1_418. Rhea 18968, 18966; KEGG R03165; MetaNetX MNXR105139.
- 4 H+ + Uroporphyrinogen III => Coproporphyrinogen III + 4 CO2 in the cytosol. Uroporphyrinogen decarboxylase (uroporphyrinogen III) (EC 4.1.1.37), encoded by lcl_NC_006958_1_prot_WP_011265560_1_424. Rhea 19865, 19868; KEGG R03197; MetaNetX MNXR105140.
- Propanoyl-CoA + ATP + Bicarbonate => H+ + ADP + (S)-Methylmalonyl-CoA + Phosphate in the cytosol. Propionyl-CoA carboxylase (EC 6.4.1.3), encoded by lcl_NC_006958_1_prot_WP_011013826_1_677. Rhea 23722, 23723; KEGG R01859; MetaNetX MNXR103100.
- Prephenate + NAD+ => NADH + 3-(4-Hydroxyphenyl)pyruvate + CO2 in the cytosol. Prephenate dehydrogenase (EC 1.3.1.12), encoded by lcl_NC_006958_1_prot_WP_011013487_1_226. Rhea 13872, 13871; KEGG R01728; MetaNetX MNXR103121.
- Prephenate + H+ => H2O + CO2 + Phenylpyruvate in the cytosol. Prephenate dehydratase (EC 4.2.1.51, 4.2.1.91), encoded by lcl_NC_006958_1_prot_WP_003862609_1_2768. Rhea 21651, 21650; KEGG R01373; MetaNetX MNXR126086.
- Protoporphyrinogen IX + 1.5 O2 => 3 H2O + Protoporphyrin in the cytosol. Protoporphyrinogen oxidase (aerobic) (EC 1.3.3.4), encoded by lcl_NC_006958_1_prot_WP_011014198_1_1165 or lcl_NC_006958_1_prot_WP_011265561_1_425. MetaNetX MNXR103128.
- Protoporphyrin + Fe2+ => 2 H+ + Protoheme in the cytosol. Ferrochelatase (EC 4.99.1.1), encoded by lcl_NC_006958_1_prot_WP_011014434_1_1496. Rhea 22584, 22586; KEGG R00310; MetaNetX MNXR99471.
- 1-(5-Phosphoribosyl)-AMP + H2O => 1-(5-Phosphoribosyl)-5-[(5-phosphoribosylamino)methylideneamino]imidazole-4-carboxamide in the cytosol. Phosphoribosyl-AMP cyclohydrolase (EC 3.5.4.19), encoded by lcl_NC_006958_1_prot_WP_011014876_1_1985. Rhea 20050, 20051; KEGG R04037; MetaNetX MNXR103154.
- 1-(5-Phosphoribosyl)-5-[(5-phosphoribosylamino)methylideneamino]imidazole-4-carboxamide <=> 5-[(5-phospho-1-deoxyribulos-1-ylamino)methylideneamino]-1-(5-phosphoribosyl)imidazole-4-carboxamide in the cytosol. 1-(5-phosphoribosyl)-5-[(5-phosphoribosylamino)methylideneamino)imidazole-4-carboxamide isomerase (EC 5.3.1.16), encoded by lcl_NC_006958_1_prot_WP_003856418_1_1988. Rhea 15470, 15471; KEGG R04640; MetaNetX MNXR103169.
- L-Glutamine + 5-[(5-phospho-1-deoxyribulos-1-ylamino)methylideneamino]-1-(5-phosphoribosyl)imidazole-4-carboxamide => L-Glutamate + D-erythro-1-(Imidazol-4-yl)glycerol 3-phosphate + H+ + 5-Amino-1-(5-Phospho-D-ribosyl)imidazole-4-carboxamide in the cytosol. Imidazole-glycerol-3-phosphate synthase (EC 4.1.3.-, 2.4.2.-), encoded by lcl_NC_006958_1_prot_WP_003856413_1_1986. Rhea 24796, 24794; KEGG R04558; MetaNetX MNXR100811.
- D-erythro-1-(Imidazol-4-yl)glycerol 3-phosphate => H2O + 3-(Imidazol-4-yl)-2-oxopropyl phosphate in the cytosol. Imidazoleglycerol-phosphate dehydratase (EC 4.2.1.19), encoded by lcl_NC_006958_1_prot_WP_003861983_1_1992. Rhea 11042, 11043; KEGG R03457; MetaNetX MNXR100813.
- ATP + Alpha-D-Ribose 5-phosphate <=> 5-Phospho-alpha-D-ribose 1-diphosphate + AMP + H+ in the cytosol. Phosphoribosylpyrophosphate synthetase (EC 2.7.6.1), encoded by lcl_NC_006958_1_prot_WP_003860060_1_916. MetaNetX MNXR103215.
- 5-Phospho-alpha-D-ribose 1-diphosphate + ATP => 1-(5-Phosphoribosyl)-ATP + Diphosphate in the cytosol. ATP phosphoribosyltransferase (EC 2.4.2.17), encoded by lcl_NC_006958_1_prot_WP_003856149_1_1463. Rhea 18474, 18475; KEGG R01071; MetaNetX MNXR96132.
- 5-Phospho-alpha-D-ribose 1-diphosphate + L-Glutamine + H2O => L-Glutamate + 5-Phospho-beta-D-ribosylamine + Diphosphate in the cytosol. Glutamine phosphoribosyldiphosphate amidotransferase (EC 2.4.2.14), encoded by lcl_NC_006958_1_prot_WP_011014877_1_1989 or lcl_NC_006958_1_prot_WP_011265975_1_2464. Rhea 14906, 14907; KEGG R01072; MetaNetX MNXR100287.
- 5-Phospho-alpha-D-ribose 1-diphosphate + Hypoxanthine => Diphosphate + IMP in the cytosol. Hypoxanthine phosphoribosyltransferase (Hypoxanthine) (EC 2.4.2.8), encoded by lcl_NC_006958_1_prot_WP_003856205_1_1427 or lcl_NC_006958_1_prot_WP_006285928_1_2572. Rhea 17973, 17975; KEGG R01132; MetaNetX MNXR100752.
- IMP + H2O + NAD+ => NADH + H+ + Xanthosine 5'-phosphate in the cytosol. IMP dehydrogenase (EC 1.1.1.205), encoded by lcl_NC_006958_1_prot_WP_011013757_1_584 and lcl_NC_006958_1_prot_WP_011013758_1_585 and lcl_NC_006958_1_prot_WP_011015302_1_2554. Rhea 11711, 11710; KEGG R01130; MetaNetX MNXR100830.
- Raffinose + H2O => Melibiose + D-Fructose in the cytosol. Raffinose hydrolyzing enzyme (EC 3.2.1.26), encoded by lcl_NC_006958_1_prot_WP_011014131_1_1083 or lcl_NC_006958_1_prot_WP_020948636_1_2521. MetaNetX MNXR143330.
- Sulfate + ATP + H+ => Diphosphate + Adenosine 5'-phosphosulfate in the cytosol. Sulfate adenylyltransferase (EC 2.7.7.4), encoded by lcl_NC_006958_1_prot_WP_003862775_1_2685 or (lcl_NC_006958_1_prot_WP_003862775_1_2685 and lcl_NC_006958_1_prot_WP_011015403_1_2686). Rhea 18135, 18136; KEGG R00529; MetaNetX MNXR104240.
- ATP + Adenosine 5'-phosphosulfate => H+ + 3'-Phosphoadenylyl sulfate + ADP in the cytosol. Adenylyl-sulfate kinase (EC 2.7.1.25), encoded by lcl_NC_006958_1_prot_WP_011013584_1_339 or (lcl_NC_006958_1_prot_WP_003862775_1_2685 and lcl_NC_006958_1_prot_WP_011015403_1_2686). Rhea 24154, 24155; KEGG R00509; MetaNetX MNXR95159.
- ATP + Sulfate + GTP + H2O => Phosphate + GDP + Diphosphate + Adenosine 5'-phosphosulfate in the cytosol. Sulfate adenyltransferase (EC 2.7.7.4), encoded by lcl_NC_006958_1_prot_WP_003862775_1_2685 or lcl_NC_006958_1_prot_WP_011013696_1_484 or lcl_NC_006958_1_prot_WP_011013982_1_902 or (lcl_NC_006958_1_prot_WP_003862775_1_2685 and lcl_NC_006958_1_prot_WP_011015403_1_2686). MetaNetX MNXR104241.
- D-Serine => Pyruvate + Ammonium in the cytosol. D-serine deaminase (EC 4.3.1.18), encoded by lcl_NC_006958_1_prot_WP_011014507_1_1599. Rhea 13980, 13979; KEGG R00221; MetaNetX MNXR104338.
- O-Succinyl-L-homoserine + H2O => Ammonium + 2-Oxobutanoate + H+ + Succinate in the cytosol. O succinylhomoserine lyase  elimination   reversible (EC 4.2.99.9, 2.5.1.48, 4.3.1.-), encoded by lcl_NC_006958_1_prot_WP_011015127_1_2323 or lcl_NC_006958_1_prot_WP_011015376_1_2659. KEGG R00999; MetaNetX MNXR104384.
- H2O + NADP+ + Succinic semialdehyde => Succinate + 2 H+ + NADPH in the cytosol. Succinate-semialdehyde dehydrogenase (NADP) (EC 1.2.1.79, 1.2.1.16), encoded by lcl_NC_006958_1_prot_WP_011013348_1_51 or lcl_NC_006958_1_prot_WP_011013720_1_527 or lcl_NC_006958_1_prot_WP_011015326_1_2588. Rhea 13214, 13213; KEGG R00714; MetaNetX MNXR104541.
- H2O + Sucrose => D-Fructose + D-Glucose in the cytosol. Sucrose hydrolyzing enzyme (EC 2.4.1.10, 2.4.1.4, 3.2.1.26, 3.2.1.48, 3.2.1.10, 3.2.1.20, 2.4.1.9), encoded by lcl_NC_006958_1_prot_WP_011014131_1_1083 or lcl_NC_006958_1_prot_WP_020948636_1_2521. KEGG R00801, R06087; MetaNetX MNXR104638.
- ATP + Acyl carrier protein + Tetradecanoate (n-C14:0) => AMP + Myristoyl-ACP (n-C14:0ACP) + Diphosphate in the cytosol. Acyl-[acyl-carrier-protein] synthetase (n-C14:0) (EC 6.2.1.20), encoded by lcl_NC_006958_1_prot_WP_003859586_1_2138. MetaNetX MNXR95138.
- H+ + Myristoyl-ACP (n-C14:0ACP) + Phosphate => Tetradecanoyl-phosphate (n-C14:0) + Acyl carrier protein in the cytosol. Acyl-(acyl carrier protein):phosphate acyltransferase (C14:0), encoded by lcl_NC_006958_1_prot_WP_003859586_1_2138. MetaNetX MNXR95396.
- Acyl carrier protein + Tetradecenoate (n-C14:1) + ATP => AMP + Diphosphate + Cis-tetradec-7-enoyl-[acyl-carrier protein] (n-C14:1) in the cytosol. Acyl-[acyl-carrier-protein] synthetase  (n-C14:1) (EC 6.2.1.20), encoded by lcl_NC_006958_1_prot_WP_003859586_1_2138. MetaNetX MNXR95141.
- H+ + Phosphate + Cis-tetradec-7-enoyl-[acyl-carrier protein] (n-C14:1) => Acyl carrier protein + Tetradecanoyl-phosphate (n-C14:1) in the cytosol. Acyl-(acyl carrier protein):phosphate acyltransferase (C14:1), encoded by lcl_NC_006958_1_prot_WP_003859586_1_2138. MetaNetX MNXR95397.
- Hexadecanoate (n-C16:0) + ATP + Acyl carrier protein => Palmitoyl-ACP (n-C16:0ACP) + AMP + Diphosphate in the cytosol. Acyl-[acyl-carrier-protein] synthetase  (n-C16:0) (EC 6.2.1.20), encoded by lcl_NC_006958_1_prot_WP_003859586_1_2138. MetaNetX MNXR95142.
- Palmitoyl-ACP (n-C16:0ACP) + Phosphate + H+ => Acyl carrier protein + Hexadecanoyl-phosphate (n-C16:0) in the cytosol. Acyl-(acyl carrier protein):phosphate acyltransferase (C16:0), encoded by lcl_NC_006958_1_prot_WP_003859586_1_2138. MetaNetX MNXR95398.
- Hexadecenoate (n-C16:1) + ATP + Acyl carrier protein => AMP + Cis-hexadec-9-enoyl-[acyl-carrier protein] (n-C16:1) + Diphosphate in the cytosol. Acyl-[acyl-carrier-protein] synthetase  (n-C16:1), encoded by lcl_NC_006958_1_prot_WP_003859586_1_2138. MetaNetX MNXR95143.
- H+ + Cis-hexadec-9-enoyl-[acyl-carrier protein] (n-C16:1) + Phosphate => Acyl carrier protein + Hexadecanoyl-phosphate (n-C16:1) in the cytosol. Acyl-(acyl carrier protein):phosphate acyltransferase (C16:1), encoded by lcl_NC_006958_1_prot_WP_003859586_1_2138. MetaNetX MNXR95399.
- Acyl carrier protein + Octadecenoate (n-C18:1) + ATP => Cis-octadec-11-enoyl-[acyl-carrier protein] (n-C18:1) + AMP + Diphosphate in the cytosol. Acyl-[acyl-carrier-protein] synthetase  (n-C18:1), encoded by lcl_NC_006958_1_prot_WP_003859586_1_2138. MetaNetX MNXR95144.
- H+ + Phosphate + Cis-octadec-11-enoyl-[acyl-carrier protein] (n-C18:1) => Acyl carrier protein + Octadecanoyl-phosphate (n-C18:1) in the cytosol. Acyl-(acyl carrier protein):phosphate acyltransferase (C18:1), encoded by lcl_NC_006958_1_prot_WP_003859586_1_2138. MetaNetX MNXR95401.
- Octadecanoate (n-C18:0) + ATP + Acyl carrier protein => Octadecanoyl-ACP (n-C18:0ACP) + AMP + Diphosphate in the cytosol. Acyl-[acyl-carrier-protein] synthetase  (n-C18:0) (EC 6.2.1.20), encoded by lcl_NC_006958_1_prot_WP_003859586_1_2138. MetaNetX MNXR95145.
- Octadecanoyl-ACP (n-C18:0ACP) + H+ + Phosphate => Acyl carrier protein + Octadecanoyl-phosphate (n-C18:0) in the cytosol. Acyl-(acyl carrier protein):phosphate acyltransferase (C18:0), encoded by lcl_NC_006958_1_prot_WP_003859586_1_2138. MetaNetX MNXR95400.
- Acyl carrier protein + ATP + Dodecanoate (n-C12:0) => AMP + Diphosphate + Dodecanoyl-ACP (n-C12:0ACP) in the cytosol. Acyl-[acyl-carrier-protein] synthetase  (n-C12:0) (EC 6.2.1.), encoded by lcl_NC_006958_1_prot_WP_003859586_1_2138. MetaNetX MNXR95146.
- H+ + Dodecanoyl-ACP (n-C12:0ACP) + Phosphate => Dodecanoly-phosphate (n-C12:0) + Acyl carrier protein in the cytosol. Acyl-(acyl carrier protein):phosphate acyltransferase (C12:0), encoded by lcl_NC_006958_1_prot_WP_003859586_1_2138. MetaNetX MNXR95395.
- ATP + Acyl carrier protein + Decanoate (n-C10:0) => AMP + Diphosphate + Decanoyl-ACP (n-C10:0ACP) in the cytosol. Acyl-[acyl-carrier-protein] synthetase  (n-C10:0) (EC 6.2.1.20), encoded by lcl_NC_006958_1_prot_WP_003859586_1_2138. MetaNetX MNXR95147.
- Acyl carrier protein + ATP + Octanoate (n-C8:0) => Octanoyl-ACP (n-C8:0ACP) + AMP + Diphosphate in the cytosol. Acyl-[acyl-carrier-protein] synthetase  (n-C8:0) (EC 6.2.1.), encoded by lcl_NC_006958_1_prot_WP_003859586_1_2138. MetaNetX MNXR95148.
- Glycerol 3-phosphate + Cis-octadec-11-enoyl-[acyl-carrier protein] (n-C18:1) => Acyl carrier protein + 1-octadec-11-enoyl-sn-glycerol 3-phosphate in the cytosol. Glycerol-3-phosphate acyltransferase (C18:1) (EC 2.3.1.15), encoded by lcl_NC_006958_1_prot_WP_003859586_1_2138. MetaNetX MNXR99862.
- Palmitoyl-ACP (n-C16:0ACP) + 1-hexadecanoyl-sn-glycerol 3-phosphate => Acyl carrier protein + 1,2-dihexadecanoyl-sn-glycerol 3-phosphate in the cytosol. 1-hexadecanoyl-sn-glycerol 3-phosphate O-acyltransferase (n-C16:0) (EC 2.3.1.51), encoded by lcl_NC_006958_1_prot_WP_011014941_1_2077. MetaNetX MNXR95561.
- Palmitoyl-ACP (n-C16:0ACP) + Glycerol 3-phosphate => Acyl carrier protein + 1-hexadecanoyl-sn-glycerol 3-phosphate in the cytosol. Glycerol-3-phosphate acyltransferase (C16:0) (EC 2.3.1.15), encoded by lcl_NC_006958_1_prot_WP_003859586_1_2138. MetaNetX MNXR99857.
- Myristoyl-ACP (n-C14:0ACP) + Glycerol 3-phosphate => 1-tetradecanoyl-sn-glycerol 3-phosphate + Acyl carrier protein in the cytosol. Glycerol-3-phosphate acyltransferase (C14:0) (EC 2.3.1.15), encoded by lcl_NC_006958_1_prot_WP_003859586_1_2138. MetaNetX MNXR99855.
- ITP + AMP <=> ADP + IDP in the cytosol. Adentylate kinase (ITP), encoded by lcl_NC_006958_1_prot_WP_003854403_1_537. Rhea 29869, 29870; MetaNetX MNXR95453.
- ATP + IDP => ITP + ADP in the cytosol. Nucleoside diphosphate kinase  ATPIDP (EC 2.7.4.6), encoded by lcl_NC_006958_1_prot_WP_003859294_1_2253. Rhea 30350, 30348; KEGG R00722; MetaNetX MNXR101941.
- NADH + Acetaldehyde + H+ => NAD+ + Ethanol in the cytosol. Alcohol dehydrogenase  reverse rxn  acetaldehyde   ethanol (EC 1.1.1.1, 1.1.1.71), encoded by lcl_NC_006958_1_prot_WP_011014164_1_1124 or lcl_NC_006958_1_prot_WP_011015397_1_2680. Rhea 25292, 25293; KEGG R00754; MetaNetX MNXR95725.
- Ethanol + NAD+ <=> NADH + H+ + Acetaldehyde in the cytosol. Alcohol dehydrogenase (ethanol) (EC 1.1.1.1, 1.1.1.71), encoded by lcl_NC_006958_1_prot_WP_011014164_1_1124 or lcl_NC_006958_1_prot_WP_011015397_1_2680 or lcl_NC_006958_1_prot_WP_011015597_1_2920. Rhea 25292, 25293; KEGG R00754; MetaNetX MNXR95725.
- Acetaldehyde + H+ + NADPH => NADP+ + Ethanol in the cytosol. Alcohol dehydrogenase (ethanol, NADP) (EC 1.1.1.71, 1.1.1.184, 1.1.1.2, 1.1.1.1, 1.1.1.21), encoded by lcl_NC_006958_1_prot_WP_011013571_1_326. KEGG R00746; MetaNetX MNXR95726.
- NAD+ + H2O + Acetaldehyde => NADH + Acetate + 2 H+ in the cytosol. Aldehyde dehydrogenase (acetaldehyde, NAD) (EC 1.2.1.5, 1.2.1.3), encoded by lcl_NC_006958_1_prot_WP_011013720_1_527 or lcl_NC_006958_1_prot_WP_011015295_1_2545 or lcl_NC_006958_1_prot_WP_011015386_1_2669 or lcl_NC_006958_1_prot_WP_011265946_1_2345. Rhea 25294, 25295; KEGG R00710; MetaNetX MNXR95749.
- H2O + Acetaldehyde + NADP+ => Acetate + NADPH + 2 H+ in the cytosol. Aldehyde dehydrogenase (acetaldehyde, NADP) (EC 1.2.1.5, 1.2.1.4, 1.2.1.-), encoded by lcl_NC_006958_1_prot_WP_011013720_1_527 or lcl_NC_006958_1_prot_WP_011015386_1_2669. Rhea 25300, 25301; KEGG R00711; MetaNetX MNXR95750.
- H2O + L-Asparagine => Ammonium + L-Aspartate in the cytosol. L-asparaginase (EC 3.5.1.38, 3.5.1.1, 3.5.5.4), encoded by lcl_NC_006958_1_prot_WP_003860401_1_2035. Rhea 21018, 21019; KEGG R00485; MetaNetX MNXR96056.
- ATP + L-Glutamine + H2O + L-Aspartate => L-Glutamate + AMP + H+ + L-Asparagine + Diphosphate in the cytosol. Asparagine synthase (glutamine-hydrolysing) (EC 6.3.5.4), encoded by lcl_NC_006958_1_prot_WP_011014952_1_2088. Rhea 12231, 12230; KEGG R00578; MetaNetX MNXR96059.
- H+ + L-Aspartate => Beta-Alanine + CO2 in the cytosol. Aspartate 1-decarboxylase (EC 4.1.1.11, 4.1.1.15), encoded by lcl_NC_006958_1_prot_WP_003857183_1_135. Rhea 19497, 19498; KEGG R00489; MetaNetX MNXR96077.
- ATP + H+ + FMN => FAD + Diphosphate in the cytosol. FMN adenylyltransferase (EC 2.7.7.2), encoded by lcl_NC_006958_1_prot_WP_011014798_1_1876. Rhea 17240, 17238; KEGG R00161; MetaNetX MNXR95501.
- Glycogen => Branching glycogen in the cytosol. 1,4-alpha-glucan branching enzyme (glycogen -> bglycogen) (EC 2.4.1.18), encoded by lcl_NC_006958_1_prot_WP_011014214_1_1188. MetaNetX MNXR100155.
- Branching glycogen + Phosphate => D-Glucose 1-phosphate in the cytosol. Glycogen phosphorylase (EC 2.4.1.1), encoded by lcl_NC_006958_1_prot_WP_011014275_1_1268. MetaNetX MNXR100215.
- Branching glycogen => Glycogen in the cytosol. Glycogen debranching enzyme (bglycogen -> glycogen) (EC 2.4.1.18), encoded by lcl_NC_006958_1_prot_WP_011014885_1_1999. MetaNetX MNXR100155.
- Glycogen + Phosphate => D-Glucose 1-phosphate in the cytosol. Glycogen phosphorylase, encoded by lcl_NC_006958_1_prot_WP_011014214_1_1188 or lcl_NC_006958_1_prot_WP_011014275_1_1268 or lcl_NC_006958_1_prot_WP_011014871_1_1979. MetaNetX MNXR100214.
- Riboflavin + ATP => H+ + ADP + FMN in the cytosol. Riboflavin kinase (EC 2.7.1.26), encoded by lcl_NC_006958_1_prot_WP_011014410_1_1465 or lcl_NC_006958_1_prot_WP_011014798_1_1876. Rhea 14359, 14357; KEGG R00549; MetaNetX MNXR103429.
- 4-(1-D-Ribitylamino)-5-aminouracil + 3,4-dihydroxy-2-butanone 4-phosphate => 2 H2O + 6,7-Dimethyl-8-(1-D-ribityl)lumazine + Phosphate in the cytosol. Riboflavin synthase (EC 2.5.1.78, 2.5.1.9), encoded by lcl_NC_006958_1_prot_WP_003856018_1_1549 and lcl_NC_006958_1_prot_WP_011014470_1_1551. KEGG R04457; MetaNetX MNXR97501.
- 2 6,7-Dimethyl-8-(1-D-ribityl)lumazine => Riboflavin + 4-(1-D-Ribitylamino)-5-aminouracil in the cytosol. Riboflavin synthase (EC 2.5.1.9), encoded by lcl_NC_006958_1_prot_WP_003856018_1_1549 and lcl_NC_006958_1_prot_WP_011014470_1_1551. Rhea 20772, 20773; KEGG R00066; MetaNetX MNXR103430.
- H+ + NADPH + DTDP-4-dehydro-6-deoxy-L-mannose => DTDP-L-rhamnose + NADP+ in the cytosol. DTDP-4-dehydrorhamnose reductase (EC 1.1.1.133), encoded by lcl_NC_006958_1_prot_WP_011013573_1_328. Rhea 21799, 21796; KEGG R02777; MetaNetX MNXR104760.
- DTDP-L-rhamnose + NADP+ <=> NADPH + H+ + DTDP-4-dehydro-6-deoxy-L-mannose in the cytosol. TDPDRRr, encoded by lcl_NC_006958_1_prot_WP_011013573_1_328.